Reactions with no subsystem in Lactobacillus acidophilus 30SC (part 2 of 2)
Subsystem of Lactobacillus acidophilus 30SC (Tjmoutinho/Lactobacillus), a genome-scale metabolic model of Lactobacillus acidophilus 30SC. It holds 278 reactions and 195 genes.

reaction | equation | compartment | EC | gene rule | PMID
10-methyl-3-oxo-dodecanoyl-ACP:NADP+ oxidoreductase | NADPH + H+ + 10-methyl-3-oxo-dodecanoyl-ACP → NADP + 10-methyl-3-hydroxy-dodecanoyl-ACP | cytosol | 1.1.1.0 | - | -
10-methyl-3-hydroxy-dodecanoyl-ACP hydro-lyase | 10-methyl-3-hydroxy-dodecanoyl-ACP → H2O + 10-methyl-trans-dodec-2-enoyl-ACP | cytosol | 4.2.1.0 | - | -
10-methyl-trans-dodec-2-enoyl-ACP:NAD+ oxidoreductase (A-specific) | NADH + H+ + 10-methyl-trans-dodec-2-enoyl-ACP → NAD + 10-methyl-dodecanoyl-ACP | cytosol | 1.3.1.0 | 891391_._3_._peg_._1712 | -
10-methyl-dodecanoyl-ACP:malonyl-[acyl-carrier-protein] C-acyltransferase (decarboxylating) | Malonyl-acyl-carrierprotein- + 10-methyl-dodecanoyl-ACP → CO2 + ACP + 12-methyl-3-oxo-tetra-decanoyl-ACP | cytosol | 2.3.1.0 | 891391_._3_._peg_._1718 and 891391_._3_._peg_._1722 | -
12-methyl-3-oxo-tetra-decanoyl-ACP:NADP+ oxidoreductase | NADPH + H+ + 12-methyl-3-oxo-tetra-decanoyl-ACP → NADP + 12-methyl-3-hydroxy-tetra-decanoyl-ACP | cytosol | 1.1.1.0 | - | -
12-methyl-3-hydroxy-tetra-decanoyl-ACP hydro-lyase | 12-methyl-3-hydroxy-tetra-decanoyl-ACP → H2O + 12-methyl-trans-tetra-dec-2-enoyl-ACP | cytosol | 4.2.1.0 | - | -
12-methyl-trans-tetra-dec-2-enoyl-ACP:NAD+ oxidoreductase (A-specific) | NADH + H+ + 12-methyl-trans-tetra-dec-2-enoyl-ACP → NAD + 12-methyl-tetra-decanoyl-ACP | cytosol | 1.3.1.0 | 891391_._3_._peg_._1712 | -
12-methyl-tetra-decanoyl-ACP:malonyl-[acyl-carrier-protein] C-acyltransferase (decarboxylating) | Malonyl-acyl-carrierprotein- + 12-methyl-tetra-decanoyl-ACP → CO2 + ACP + 14-methyl-3-oxo-hexa-decanoyl-ACP | cytosol | 2.3.1.0 | 891391_._3_._peg_._1718 and 891391_._3_._peg_._1722 | -
14-methyl-3-oxo-hexa-decanoyl-ACP:NADP+ oxidoreductase | NADPH + H+ + 14-methyl-3-oxo-hexa-decanoyl-ACP → NADP + 14-methyl-3-hydroxy-hexa-decanoyl-ACP | cytosol | 1.1.1.0 | - | -
14-methyl-3-hydroxy-hexa-decanoyl-ACP hydro-lyase | 14-methyl-3-hydroxy-hexa-decanoyl-ACP → H2O + 14-methyl-trans-hexa-dec-2-enoyl-ACP | cytosol | 4.2.1.0 | - | -
14-methyl-trans-hexa-dec-2-enoyl-ACP:NAD+ oxidoreductase (A-specific) | NADH + H+ + 14-methyl-trans-hexa-dec-2-enoyl-ACP → NAD + 14-methyl-hexa-decanoyl-ACP | cytosol | 1.3.1.0 | 891391_._3_._peg_._1712 | -
DNA replication | → DNA replication | cytosol | - | (891391_._3_._peg_._1643 or 891391_._3_._peg_._1880) and (891391_._3_._peg_._1757 or 891391_._3_._peg_._952) and 891391_._3_._peg_._10 and 891391_._3_._peg_._11 and 891391_._3_._peg_._1167 and 891391_._3_._peg_._1168 and 891391_._3_._peg_._13 and 891391_._3_._peg_._1430 and 891391_._3_._peg_._1452 and 891391_._3_._peg_._373 and 891391_._3_._peg_._379 and 891391_._3_._peg_._542 and 891391_._3_._peg_._6 and 891391_._3_._peg_._7 and 891391_._3_._peg_._833 and 891391_._3_._peg_._958 and 891391_._3_._peg_._959 and 891391_._3_._peg_._966 and 891391_._3_._peg_._979 | -
ATP:guanidinoethyyl-methyl-phosphate phosphotransferase | ATP + Guanidinoethyl methyl phosphate ⇌ ADP + H+ + N'-Phosphoguanidinoethyl methyl phosphate | cytosol | 2.7.3.7 | 891391_._3_._peg_._1093 | -
ATP:D-ribose-5-phosphate 1-phosphotransferase | ATP + H+ + ribose-5-phosphate ⇌ ADP + Ribose 1,5-bisphosphate | cytosol | 2.7.1.18 | 891391_._3_._peg_._748 | -
isohexadecanoyl-phosphatidate cytidylyltransferase | CTP + 1,2-diisohexadecanoyl-sn-glycerol 3-phosphate ⇌ PPi + H+ + CDP-1,2-diisohexadecanoylglycerol | cytosol | 2.7.7.41 | 891391_._3_._peg_._1391 | -
rxn03463 | CMP-N-acetylneuraminate + GT1a ⇌ CMP + H+ + GQ1 | cytosol | 2.4.99.8 | 891391_._3_._peg_._1459 | -
Acylneuraminyl hydrolase | Neu5Ac + GT1b ⇌ H2O + GQ1 | cytosol | 3.2.1.18 | 891391_._3_._peg_._884 | -
Lactose galactohydrolase | H2O + LACT ⇌ D-Glucose + Galactose | cytosol | 3.2.1.108, 3.2.1.23 | 891391_._3_._peg_._1593 or 891391_._3_._peg_._1590 or 891391_._3_._peg_._1594 or 891391_._3_._peg_._1590 | -
Maltodextrin glucosidase (maltopentaose) | H2O + Maltopentaose ⇌ D-Glucose + Maltotetraose | cytosol | - | 891391_._3_._peg_._1999 | -
Maltodextrin glucosidase (maltohexaose) | H2O + Maltohexaose ⇌ D-Glucose + Maltopentaose | cytosol | - | 891391_._3_._peg_._1999 | -
Maltodextrin glucosidase (maltotetraose) | H2O + Maltotetraose ⇌ D-Glucose + Amylotriose | cytosol | - | 891391_._3_._peg_._1999 | -
D-glucose aldose-ketose-isomerase | D-Glucose ⇌ D-Fructose | cytosol | 5.3.1.5 | 891391_._3_._peg_._743 | -
ATP:D-fructose 6-phosphotransferase | ATP + D-Fructose ⇌ ADP + H+ + D-fructose-6-phosphate | cytosol | 2.7.1.1, 2.7.1.4 | 891391_._3_._peg_._20 | -
ITP:D-fructose-6-phosphate 1-phosphotransferase | ITP + D-fructose-6-phosphate ⇌ H+ + IDP + D-fructose-1,6-bisphosphate | cytosol | 2.7.1.11 | 891391_._3_._peg_._2062 or 891391_._3_._peg_._2063 | -
UTP:D-fructose-6-phosphate 1-phosphotransferase | UTP + D-fructose-6-phosphate ⇌ UDP + H+ + D-fructose-1,6-bisphosphate | cytosol | 2.7.1.11 | 891391_._3_._peg_._2062 or 891391_._3_._peg_._2063 | -
ADP:D-fructose-6-phosphate 1-phosphotransferase | ADP + D-fructose-6-phosphate ⇌ AMP + 2 H+ + D-fructose-1,6-bisphosphate | cytosol | 2.7.1.146 | 891391_._3_._peg_._589 | -
CTP:D-fructose-6-phosphate 1-phosphotransferase | CTP + D-fructose-6-phosphate ⇌ H+ + CDP + D-fructose-1,6-bisphosphate | cytosol | 2.7.1.11 | 891391_._3_._peg_._2062 or 891391_._3_._peg_._2063 | -
D-Mannitol-1-phosphate:NAD+ 5-oxidoreductase | NAD + D-mannitol-1-phosphate ⇌ NADH + H+ + D-fructose-6-phosphate | cytosol | 1.1.1.17 | 891391_._3_._peg_._475 or 891391_._3_._peg_._475 | -
D-mannose-6-phosphate aldose-ketose-isomerase | D-mannose-6-phosphate ⇌ D-fructose-6-phosphate | cytosol | 5.3.1.8 | 891391_._3_._peg_._737 | -
D-glucose-6-phosphate aldose-ketose-isomerase | D-glucose-6-phosphate ⇌ D-fructose-6-phosphate | cytosol | 5.3.1.9 | 891391_._3_._peg_._743 | -
Maltodextrin glucosidase (maltoheptaose) | H2O + Maltoheptaose ⇌ D-Glucose + Maltohexaose | cytosol | - | 891391_._3_._peg_._1999 | -
beta-glucosidase (methyl-alpha-D-glucoside) | H2O + alpha-Methyl-D-glucoside ⇌ D-Glucose + Methanol | cytosol | 3.2.1.21 | 891391_._3_._peg_._884 | -
beta-glucosidase | H2O + beta-Methylglucoside ⇌ D-Glucose + Methanol | cytosol | 3.2.1.21 | 891391_._3_._peg_._884 | -
Gal-beta1->3GalNAc-beta1->4Gal-beta1->4Glc-beta1->1'Cer galactohydrolase | H2O + GA1 ⇌ Galactose + GA2 | cytosol | 3.2.1.23 | 891391_._3_._peg_._1590 | -
rxn06752 | H2O + GM2 ⇌ Neu5Ac + GA2 | cytosol | 3.2.1.18 | 891391_._3_._peg_._884 | -
rxn06394 | Neu5Ac + LacCer ⇌ H2O + GM3 | cytosol | 3.2.1.18 | 891391_._3_._peg_._884 | -
rxn03467 | H2O + GT1b ⇌ Neu5Ac + GD1b | cytosol | 3.2.1.18 | 891391_._3_._peg_._884 | -
rxn06760 | Neu5Ac + GM1 ⇌ H2O + GD1a | cytosol | 3.2.1.18 | 891391_._3_._peg_._884 | -
rxn03185 | CMP-N-acetylneuraminate + GD1a ⇌ CMP + H+ + GT1b | cytosol | 2.4.99.8 | 891391_._3_._peg_._1459 | -
rxn06759 | CMP-N-acetylneuraminate + GM1 ⇌ CMP + H+ + GD1b | cytosol | 2.4.99.8 | 891391_._3_._peg_._1459 | -
ATP:nucleoside-phosphate phosphotransferase | ATP + Nucleoside phosphate ⇌ ADP + NDP | cytosol | 2.7.4.4 | 891391_._3_._peg_._1454 | -
CDP-diacylglycerol synthetase (n-C14:1) | CTP + 1,2-ditetradec-7-enoyl-sn-glycerol 3-phosphate ⇌ PPi + H+ + CDP-1,2-ditetradec-7-enoylglycerol | cytosol | 2.7.7.41 | 891391_._3_._peg_._1391 | -
O3-acetyl-L-serine:thiosulfate 2-amino-2-carboxyethyltransferase (reducing, L-cysteine-forming) | H2S2O3 + O-Acetyl-L-serine + trdrd → Acetate + H+ + Sulfite + L-Cysteine + trdox | cytosol | 2.5.1.47, 2.5.1.49 | 891391_._3_._peg_._1367 | -
quinone reductase | NADH + H+ + 2-Demethylmenaquinone 8 → NAD + 2-Demethylmenaquinol 8 | cytosol | 1.6.5.2, 1.6.5.3 | 891391_._3_._peg_._1017 or 891391_._3_._peg_._1589 | -
rxn02687 | NAD + (R)-Mandelate ⇌ NADH + H+ + Benzoylformate | cytosol | 1.1.1.379, 1.2.1.- | 891391_._3_._peg_._851 | -
2-Aryl-2-methylmalonate carboxy-lyase | H+ + 2-Aryl-2-methylmalonate ⇌ CO2 + 2-Arylpropionate | cytosol | 4.1.1.76 | 891391_._3_._peg_._390 | -
ATP:sedoheptulose 1-phosphotransferase | ATP + Volemulose ⇌ ADP + Sedoheptulose 1-phosphate | cytosol | 2.7.1.3 | 891391_._3_._peg_._1778 | -
reduced-riboflavin:NAD+ oxidoreductase | NADH + 2 H+ + Riboflavin ⇌ NAD + Reduced riboflavin | cytosol | 1.5.1.30, 1.5.1.41 | 891391_._3_._peg_._1462 | -
NAD kinase (dTTP) | NAD + TTP ⇌ NADP + H+ + dTDP | cytosol | 2.7.1.23 | 891391_._3_._peg_._1128 or 891391_._3_._peg_._642 | -
methionyl aminopeptidase | H2O + gly-pro-L → Glycine + L-Proline | cytosol | - | 891391_._3_._peg_._617 or 891391_._3_._peg_._1466 | -
isotetradecanoyl-phosphatidate cytidylyltransferase | CTP + 1,2-diisotetradecanoyl-sn-glycerol 3-phosphate ⇌ PPi + H+ + CDP-1,2-diisotetradecanoylglycerol | cytosol | 2.7.7.41 | 891391_._3_._peg_._1391 | -
lactate oxidation | L-Lactate + Ubiquinone-8 → Pyruvate + Ubiquinol-8 | cytosol | 1.1.2.3 | 891391_._3_._peg_._1617 or 891391_._3_._peg_._254 or 891391_._3_._peg_._904 | -
Citramalyl-CoA hydro-lyase | Citramalyl-CoA ⇌ H2O + Itaconyl-CoA | cytosol | 4.2.1.56 | 891391_._3_._peg_._2080 | -
Biuret amidohydrolase | H2O + H+ + Biuret ⇌ CO2 + NH3 + Urea | cytosol | 3.5.1.84 | 891391_._3_._peg_._57 or 891391_._3_._peg_._824 | -
14-methyl-trans-pentadec-2-enoyl-ACP:NAD+ oxidoreductase (A-specific) | NADH + H+ + 14-methyl-trans-pentadec-2-enoyl-ACP → NAD + 14-methyl-pentadecanoyl-ACP | cytosol | 1.3.1.0 | 891391_._3_._peg_._1712 | -
Undecaprenyl-diphospho-N-acetylmuramoyl-(N-acetylglucosamine)- | ATP + NH3 + Undecaprenyl-diphospho-N-acetylmuramoyl-(N-acetylglucosamine)-L-alanyl-D-glutamyl-L-lysyl-D-alanyl-D-alanine → ADP + Phosphate + H+ + Undecaprenyl-diphospho-N-acetylmuramoyl-(N-acetylglucosamine)-L-alanyl-D-glutaminyl-L-lysyl-D-alanyl-D-alanine | cytosol | 6.3.1.2 | 891391_._3_._peg_._1602 | -
10-methyl-trans-undec-2-enoyl-ACP:NAD+ oxidoreductase (A-specific) | NADH + H+ + 10-methyl-trans-undec-2-enoyl-ACP → NAD + 10-methyl-undecanoyl-ACP | cytosol | 1.3.1.0 | 891391_._3_._peg_._1712 | -
10-methyl-undecanoyl-ACP:malonyl-[acyl-carrier-protein] C-acyltransferase (decarboxylating) | Malonyl-acyl-carrierprotein- + 10-methyl-undecanoyl-ACP → CO2 + ACP + 12-methyl-3-oxo-tridecanoyl-ACP | cytosol | 2.3.1.0 | 891391_._3_._peg_._1718 and 891391_._3_._peg_._1722 | -
6-methyl-trans-hept-2-enoyl-ACP:NAD+ oxidoreductase (A-specific) | NADH + H+ + 6-methyl-trans-hept-2-enoyl-ACP → NAD + 6-methyl-heptanoyl-ACP | cytosol | 1.3.1.0 | 891391_._3_._peg_._1712 | -
6-methyl-heptanoyl-ACP:malonyl-[acyl-carrier-protein] C-acyltransferase (decarboxylating) | Malonyl-acyl-carrierprotein- + 6-methyl-heptanoyl-ACP → CO2 + ACP + 8-methyl-3-oxo-nonanoyl-ACP | cytosol | 2.3.1.0 | 891391_._3_._peg_._1718 and 891391_._3_._peg_._1722 | -
guanylate kinase (GMP:dATP) | H+ + dATP + GMP ⇌ GDP + dADP | cytosol | - | 891391_._3_._peg_._1454 | -
rxn03282 | NAD + 5beta-Cholestane-3alpha,7alpha,26-triol ⇌ NADH + H+ + 3alpha,7alpha-Dihydroxy-5beta-cholestan-26-al | cytosol | 1.1.1.1 | 891391_._3_._peg_._1157 or 891391_._3_._peg_._470 or 891391_._3_._peg_._863 | -
Isomaltose 6-alpha-D-glucanohydrolase | H2O + Brachiose → 2 D-Glucose | cytosol | 3.2.1.10 | 891391_._3_._peg_._1999 | -
RNA transcription | → RNA transcription | cytosol | - | 891391_._3_._peg_._1253 and 891391_._3_._peg_._1386 and 891391_._3_._peg_._1431 and 891391_._3_._peg_._2099 and 891391_._3_._peg_._275 and 891391_._3_._peg_._276 and 891391_._3_._peg_._309 and 891391_._3_._peg_._78 and 891391_._3_._peg_._79 | -
CDP-diacylglycerol synthetase (n-C12:0) | CTP + 1,2-didodecanoyl-sn-glycerol 3-phosphate ⇌ PPi + H+ + CDP-1,2-didodecanoylglycerol | cytosol | 2.7.7.41 | 891391_._3_._peg_._1391 | -
alpha-D-Hexose 1-phosphate 1,6-phosphomutase | alpha-D-Hexose 1-phosphate ⇌ alpha-D-Hexose 6-phosphate | cytosol | 5.4.2.2 | 891391_._3_._peg_._1996 | -
aminopeptidase | H2O + Ala-Leu → L-Alanine + L-Leucine | cytosol | 3.4.13.18 | 891391_._3_._peg_._617 or 891391_._3_._peg_._1466 | -
isotetradecanoyl-lipoteichoic acid synthesis (n=24), linked, unsubstituted | 24 CDPglycerol + Diglucosyl-1,2 diisotetradecanoylglycerol ⇌ 24 CMP + 24 H+ + Isotetradecanoyllipoteichoic acid (n=24), linked, unsubstituted | cytosol | 2.7.8.12 | 891391_._3_._peg_._537 | -
isotetradecanoyl-lipoteichoic acid synthesis (n=24), unlinked, D-alanine substituted | 24 ATP + 24 D-Alanine + Isotetradecanoyllipoteichoic acid (n=24), linked, unsubstituted → 24 PPi + 24 AMP + 48 H+ + Isotetradecanoyllipoteichoic acid (n=24), linked, D-alanine substituted | cytosol | - | 891391_._3_._peg_._2037 | -
isotetradecanoyl-lipoteichoic acid synthesis (n=24), linked, glucose substituted | 24 UDP-glucose + Isotetradecanoyllipoteichoic acid (n=24), linked, unsubstituted ⇌ 24 UDP + Isotetradecanoyllipoteichoic acid (n=24), linked, glucose substituted | cytosol | 2.4.1.52 | 891391_._3_._peg_._533 | -
Secondary_alcohol:NAD+ oxidoreductase | NAD + Secondary alcohol ⇌ NADH + H+ + Ketone | cytosol | 1.1.1.1 | 891391_._3_._peg_._1157 or 891391_._3_._peg_._470 or 891391_._3_._peg_._863 | -
Protein biosynthesis | → Protein biosynthesis | cytosol | - | (891391_._3_._peg_._1609 or 891391_._3_._peg_._351) and 891391_._3_._peg_._12 and 891391_._3_._peg_._1224 and 891391_._3_._peg_._1255 and 891391_._3_._peg_._1256 and 891391_._3_._peg_._1270 and 891391_._3_._peg_._1397 and 891391_._3_._peg_._14 and 891391_._3_._peg_._1416 and 891391_._3_._peg_._1422 and 891391_._3_._peg_._1443 and 891391_._3_._peg_._1451 and 891391_._3_._peg_._1467 and 891391_._3_._peg_._1468 and 891391_._3_._peg_._16 and 891391_._3_._peg_._1619 and 891391_._3_._peg_._1620 and 891391_._3_._peg_._1635 and 891391_._3_._peg_._1636 and 891391_._3_._peg_._1642 and 891391_._3_._peg_._1701 and 891391_._3_._peg_._1730 and 891391_._3_._peg_._1735 and 891391_._3_._peg_._184 and 891391_._3_._peg_._203 and 891391_._3_._peg_._207 and 891391_._3_._peg_._2100 and 891391_._3_._peg_._247 and 891391_._3_._peg_._260 and 891391_._3_._peg_._264 and 891391_._3_._peg_._279 and 891391_._3_._peg_._280 and 891391_._3_._peg_._282 and 891391_._3_._peg_._283 and 891391_._3_._peg_._284 and 891391_._3_._peg_._285 and 891391_._3_._peg_._286 and 891391_._3_._peg_._287 and 891391_._3_._peg_._288 and 891391_._3_._peg_._289 and 891391_._3_._peg_._290 and 891391_._3_._peg_._291 and 891391_._3_._peg_._292 and 891391_._3_._peg_._293 and 891391_._3_._peg_._294 and 891391_._3_._peg_._295 and 891391_._3_._peg_._296 and 891391_._3_._peg_._297 and 891391_._3_._peg_._298 and 891391_._3_._peg_._299 and 891391_._3_._peg_._300 and 891391_._3_._peg_._301 and 891391_._3_._peg_._302 and 891391_._3_._peg_._306 and 891391_._3_._peg_._307 and 891391_._3_._peg_._308 and 891391_._3_._peg_._310 and 891391_._3_._peg_._316 and 891391_._3_._peg_._317 and 891391_._3_._peg_._342 and 891391_._3_._peg_._343 and 891391_._3_._peg_._355 and 891391_._3_._peg_._367 and 891391_._3_._peg_._421 and 891391_._3_._peg_._545 and 891391_._3_._peg_._546 and 891391_._3_._peg_._547 and 891391_._3_._peg_._772 and 891391_._3_._peg_._782 and 891391_._3_._peg_._805 and 891391_._3_._peg_._834 and 891391_._3_._peg_._835 and 891391_._3_._peg_._930 and 891391_._3_._peg_._931 and 891391_._3_._peg_._949 | -
CDP-diacylglycerol synthetase (n-C16:1) | CTP + 1,2-dihexadec-9-enoyl-sn-glycerol 3-phosphate ⇌ PPi + H+ + CDP-1,2-dihexadec-9-enoylglycerol | cytosol | 2.7.7.41 | 891391_._3_._peg_._1391 | -
anteisopentadecanoyl-phosphatidate cytidylyltransferase | CTP + 1,2-dianteisopentadecanoyl-sn-glycerol 3-phosphate ⇌ PPi + H+ + CDP-1,2-dianteisopentadecanoylglycerol | cytosol | 2.7.7.41 | 891391_._3_._peg_._1391 | -
Maltodextrin glucosidase (dextrin) | 5 H2O + Dextrin → 6 D-Glucose | cytosol | - | 891391_._3_._peg_._1999 | -
UDPglucosamine 4-epimerase | UDP-glucosamine ⇌ UDP-galactosamine | cytosol | 5.1.3.16 | 891391_._3_._peg_._1595 | -
Arbutin 6-phosphate glucohydrolase | H2O + Arbutin-6P ⇌ D-glucose-6-phosphate + Quinol | cytosol | 3.2.1.86 | 891391_._3_._peg_._217 or 891391_._3_._peg_._722 or 891391_._3_._peg_._868 or 891391_._3_._peg_._880 or 891391_._3_._peg_._884 | -
6-phospho-beta-glucosidase | H2O + Salicin-6P → D-glucose-6-phosphate + Saligenin | cytosol | - | 891391_._3_._peg_._217 or 891391_._3_._peg_._722 or 891391_._3_._peg_._868 or 891391_._3_._peg_._880 or 891391_._3_._peg_._884 | -
ATP:erythritol 4-phosphotransferase | ATP + Phycite ⇌ ADP + D-Erythritol 4-phosphate | cytosol | 2.7.1.27 | 891391_._3_._peg_._2005 | -
3-Oxooctodecanoyl-ACP:malonyl-[acyl-carrier-protein] C-acyltransferase (decarboxylating) | hexadecanoyl-acp + Malonyl-acyl-carrierprotein- → CO2 + ACP + 3-Oxooctodecanoyl-ACP | cytosol | 2.3.1.0 | 891391_._3_._peg_._1718 and 891391_._3_._peg_._1722 | -
rxn04132 | H2O + 5-Hydroxyisourate → CO2 + H+ + (R)-Allantoin | cytosol | - | - | -
anteisopentadecanoyl-lipoteichoic acid synthesis (n=24), linked, unsubstituted | 24 CDPglycerol + Diglucosyl-1,2 dianteisopentadecanoylglycerol ⇌ 24 CMP + 24 H+ + Anteisopentadecanoyllipoteichoic acid (n=24), linked, unsubstituted | cytosol | 2.7.8.12 | 891391_._3_._peg_._537 | -
anteisopentadecanoyl-lipoteichoic acid synthesis (n=24), linked, glucose substituted | 24 UDP-glucose + Anteisopentadecanoyllipoteichoic acid (n=24), linked, unsubstituted ⇌ 24 UDP + Anteisopentadecanoyllipoteichoic acid (n=24), linked, glucose substituted | cytosol | 2.4.1.52 | 891391_._3_._peg_._533 | -
anteisopentadecanoyl-lipoteichoic acid synthesis (n=24), unlinked, D-alanine substituted | 24 ATP + 24 D-Alanine + Anteisopentadecanoyllipoteichoic acid (n=24), linked, unsubstituted → 24 PPi + 24 AMP + 47 H+ + Anteisopentadecanoyllipoteichoic acid (n=24), linked, D-alanine substituted | cytosol | - | 891391_._3_._peg_._2037 | -
ATP:protein-L-histidine N(pi)-phosphotransferase | ATP + Protein histidine ⇌ ADP + H+ + Protein N-pros-phosphohistidine | cytosol | 2.7.13.1 | 891391_._3_._peg_._2000 or 891391_._3_._peg_._476 or 891391_._3_._peg_._734 | -
CDP-diacylglycerol synthetase (n-C18:1) | CTP + 1,2-dioctadec-11-enoyl-sn-glycerol 3-phosphate ⇌ PPi + H+ + CDP-1,2-dioctadec-11-enoylglycerol | cytosol | 2.7.7.41 | 891391_._3_._peg_._1391 | -
rxn06750 | CMP-N-acetylneuraminate + GM2 ⇌ CMP + H+ + GD2 | cytosol | 2.4.99.8 | 891391_._3_._peg_._1459 | -
CDP-diacylglycerol synthetase (n-C16:0) | CTP + 1,2-dihexadecanoyl-sn-glycerol 3-phosphate ⇌ PPi + H+ + CDP-1,2-dihexadecanoylglycerol | cytosol | 2.7.7.41 | 891391_._3_._peg_._1391 | -
4-methyl-trans-pent-2-enoyl-ACP:NAD+ oxidoreductase (A-specific) | NADH + H+ + 4-methyl-trans-pent-2-enoyl-ACP → NAD + 4-methyl-pentanoyl-ACP | cytosol | 1.3.1.0 | 891391_._3_._peg_._1712 | -
4-methyl-pentanoyl-ACP:malonyl-[acyl-carrier-protein] C-acyltransferase (decarboxylating) | Malonyl-acyl-carrierprotein- + 4-methyl-pentanoyl-ACP → CO2 + ACP + 6-methyl-3-oxo-heptanoyl-ACP | cytosol | 2.3.1.0 | 891391_._3_._peg_._1718 and 891391_._3_._peg_._1722 | -
12-methyl-trans-tridec-2-enoyl-ACP:NAD+ oxidoreductase (A-specific) | NADH + H+ + 12-methyl-trans-tridec-2-enoyl-ACP → NAD + 12-methyl-tridecanoyl-ACP | cytosol | 1.3.1.0 | 891391_._3_._peg_._1712 | -
12-methyl-tridecanoyl-ACP:malonyl-[acyl-carrier-protein] C-acyltransferase (decarboxylating) | Malonyl-acyl-carrierprotein- + 12-methyl-tridecanoyl-ACP → CO2 + ACP + 14-methyl-3-oxo-pentadecanoyl-ACP | cytosol | 2.3.1.0 | 891391_._3_._peg_._1718 and 891391_._3_._peg_._1722 | -
[Protein]-L-serine epimerase | Protein serine ⇌ [Protein]-D-serine | cytosol | 5.1.1.16 | 891391_._3_._peg_._433 | -
ADP:D-ribose-5-phosphate adenylyltransferase | ADP + ribose-5-phosphate ⇌ Phosphate + ADPribose | cytosol | 2.7.7.35 | 891391_._3_._peg_._531 | -
isopentadecanoyl-lipoteichoic acid synthesis (n=24), linked, unsubstituted | 24 CDPglycerol + Diglucosyl-1,2 diisopentadecanoylglycerol ⇌ 24 CMP + 24 H+ + Isopentadecanoyllipoteichoic acid (n=24), linked, unsubstituted | cytosol | 2.7.8.12 | 891391_._3_._peg_._537 | -
isopentadecanoyl-lipoteichoic acid synthesis (n=24), linked, glucose substituted | 24 UDP-glucose + Isopentadecanoyllipoteichoic acid (n=24), linked, unsubstituted ⇌ 24 UDP + Isopentadecanoyllipoteichoic acid (n=24), linked, glucose substituted | cytosol | 2.4.1.52 | 891391_._3_._peg_._533 | -
isopentadecanoyl-lipoteichoic acid synthesis (n=24), unlinked, D-alanine substituted | 24 ATP + 24 D-Alanine + Isopentadecanoyllipoteichoic acid (n=24), linked, unsubstituted → 24 PPi + 24 AMP + 48 H+ + Isopentadecanoyllipoteichoic acid (n=24), linked, D-alanine substituted | cytosol | - | 891391_._3_._peg_._2037 | -
CMP-N-acetylneuraminate:alpha-N-acetylneuraminyl-2,3-beta-D-galactoside alpha-2,8-N-acetylneuraminyltransferase | CMP-N-acetylneuraminate + alpha-N-Acetylneuraminyl-2,3-beta-D-galactosyl-R ⇌ CMP + H+ + alpha-N-Acetylneuraminyl-2,8-alpha-N-acetylneuraminyl-2,3-beta-D- galactosyl-R | cytosol | 2.4.99.8 | 891391_._3_._peg_._1459 | -
Lysolecithin 2,3-acylmutase | 3-Lysolecithin ⇌ 2-Lysolecithin | cytosol | 5.4.1.1 | 891391_._3_._peg_._712 | -
isopentadecanoyl-phosphatidate cytidylyltransferase | CTP + 1,2-diisopentadecanoyl-sn-glycerol 3-phosphate ⇌ PPi + H+ + CDP-1,2-diisopentadecanoylglycerol | cytosol | 2.7.7.41 | 891391_._3_._peg_._1391 | -
Dihydrolipoamide:NAD+ oxidoreductase | NAD + Dihydrolipoamide ⇌ NADH + H+ + Lipoamide | cytosol | 1.8.1.4 | 891391_._3_._peg_._1350 | -
6-phospho-beta-D-glucosyl-(1->4)-D-glucose 6-phosphoglucohydrolase | H2O + cellobiose 6-phoshate → D-Glucose + D-glucose-6-phosphate | cytosol | 3.2.1.86 | (891391_._3_._peg_._217 or 891391_._3_._peg_._722 or 891391_._3_._peg_._868 or 891391_._3_._peg_._880 or 891391_._3_._peg_._884) or (891391_._3_._peg_._217 or 891391_._3_._peg_._722 or 891391_._3_._peg_._868 or 891391_._3_._peg_._880 or 891391_._3_._peg_._884) | -
8-methyl-trans-non-2-enoyl-ACP:NAD+ oxidoreductase (A-specific) | NADH + H+ + 8-methyl-trans-non-2-enoyl-ACP → NAD + 8-methyl-nonanoyl-ACP | cytosol | 1.3.1.0 | 891391_._3_._peg_._1712 | -
8-methyl-nonanoyl-ACP:malonyl-[acyl-carrier-protein] C-acyltransferase (decarboxylating) | Malonyl-acyl-carrierprotein- + 8-methyl-nonanoyl-ACP → CO2 + ACP + 10-methyl-3-oxo-undecanoyl-ACP | cytosol | 2.3.1.0 | 891391_._3_._peg_._1718 and 891391_._3_._peg_._1722 | -
myristoyl-lipoteichoic acid synthesis (n=24), linked, unsubstituted | 24 CDPglycerol + Diglucosyl-1,2 dimyristoylglycerol ⇌ 24 CMP + 24 H+ + Myristoyllipoteichoic acid (n=24), linked, unsubstituted | cytosol | 2.7.8.12 | 891391_._3_._peg_._537 | -
myristoyl-lipoteichoic acid synthesis (n=24), unlinked, D-alanine substituted | 24 ATP + 24 D-Alanine + Myristoyllipoteichoic acid (n=24), linked, unsubstituted → 24 PPi + 24 AMP + 50 H+ + Myristoyllipoteichoic acid (n=24), linked, D-alanine substituted | cytosol | - | 891391_._3_._peg_._2037 | -
myristoyl-lipoteichoic acid synthesis (n=24), linked, glucose substituted | 24 UDP-glucose + Myristoyllipoteichoic acid (n=24), linked, unsubstituted ⇌ 24 UDP + Myristoyllipoteichoic acid (n=24), linked, glucose substituted | cytosol | 2.4.1.52 | 891391_._3_._peg_._533 | -
Undecaprenyl-diphospho-N-acetylmuramoyl-(N-acetylglucosamine)- | ATP + NH3 + Undecaprenyl-diphospho-N-acetylmuramoyl--N-acetylglucosamine-L-ala-D-glu-meso-2-6-diaminopimeloyl-D-ala-D-ala → ADP + Phosphate + H+ + Undecaprenyl-diphospho-N-acetylmuramoyl-(N-acetylglucosamine)-L-alanyl-D-glutaminyl-meso-2,6-diaminopimeloyl-D-alanyl-D-alanine | cytosol | 6.3.1.2 | 891391_._3_._peg_._1602 | -
CDP-glycerol:poly(glycerophosphate) glycerophosphotransferase | 45 CDPglycerol + N-Acetyl-beta-D-mannosaminyl-1,4-N-acetyl-D- glucosaminyldiphosphoundecaprenol ⇌ 45 CMP + 45 H+ + Prenol-45n teichoic acid | cytosol | 2.7.8.12 | 891391_._3_._peg_._537 and 891391_._3_._peg_._537 | -
Poly(glycerol-phosphate) alpha-glucosyltransferase | 45 UDP-glucose + Prenol-45n teichoic acid ⇌ 45 UDP + Prenol-45n teichoic acid-glucose substituted | cytosol | 2.4.1.52 | 891391_._3_._peg_._533 | -
D-alanine-poly(phosphoribitol) ligase | 45 ATP + 45 D-Alanine + Prenol-45n teichoic acid → 45 PPi + 45 AMP + 90 H+ + Prenol-45n teichoic acid-alanine substituted | cytosol | 6.1.1.13 | 891391_._3_._peg_._2037 and 891391_._3_._peg_._2039 and 891391_._3_._peg_._2040 | -
adenylate kinase (Inorganic triphosphate) | AMP + Triphosphate ⇌ ADP + PPi | cytosol | - | 891391_._3_._peg_._304 | -
rxn04133 | H2O + 5-Hydroxyisourate → CO2 + H+ + Allantoin | cytosol | - | - | -
palmitoyl-lipoteichoic acid synthesis (n=24), linked, unsubstituted | 24 CDPglycerol + Diglucosyl-1,2 dipalmitoylglycerol ⇌ 24 CMP + 24 H+ + Palmitoyllipoteichoic acid (n=24), linked, unsubstituted | cytosol | 2.7.8.12 | 891391_._3_._peg_._537 | -
palmitoyl-lipoteichoic acid synthesis (n=24), linked, glucose substituted | 24 UDP-glucose + Palmitoyllipoteichoic acid (n=24), linked, unsubstituted ⇌ 24 UDP + Palmitoyllipoteichoic acid (n=24), linked, glucose substituted | cytosol | 2.4.1.52 | 891391_._3_._peg_._533 | -
palmitoyl-lipoteichoic acid synthesis (n=24), unlinked, D-alanine substituted | 24 ATP + 24 D-Alanine + Palmitoyllipoteichoic acid (n=24), linked, unsubstituted → 24 PPi + 24 AMP + 48 H+ + Palmitoyllipoteichoic acid (n=24), linked, D-alanine substituted | cytosol | - | 891391_._3_._peg_._2037 | -
hydrogen peroxide reductase (thioredoxin) | H2O2 + trdrd → 2 H2O + trdox | cytosol | 1.11.1.- | Thioredoxin | -
trans-Octodec-2-enoyl-ACP:NAD+ oxidoreductase (A-specific) | NADH + H+ + trans-Octodec-2-enoyl-ACP → NAD + Octodecanoyl-ACP | cytosol | 1.3.1.0 | 891391_._3_._peg_._1712 | -
CDP-diacylglycerol synthetase (n-C14:0) | CTP + 1,2-ditetradecanoyl-sn-glycerol 3-phosphate ⇌ PPi + H+ + CDP-1,2-ditetradecanoylglycerol | cytosol | 2.7.7.41 | 891391_._3_._peg_._1391 | -
2-dehydropantoate formaldehyde-lyase (3-methyl-2-oxobutanoate-forming) | 2-Dehydropantoate ⇌ Formaldehyde + 3-Methyl-2-oxobutanoate | cytosol | 2.1.2.11, 4.1.2.12 | 891391_._3_._peg_._1656 | -
formaldehyde:NAD+ oxidoreductase (mycothiol-formylating) | NAD + Formaldehyde + Mycothiol ⇌ NADH + H+ + S-Formylmycothiol | cytosol | 1.2.1.-, 1.2.1.66 | 891391_._3_._peg_._851 | -
cob(II)yrinic acid a,c-diamide reductase | NAD + H+ + 2 Cob(I)yrinate diamide → NADH + 2 Cob(II)yrinate diamide | cytosol | - | - | -
TECA4S | H2O + 30 UDP-glucose + 30 UDP-N-acetyl-D-galactosamine → 30 UDP + 30 H+ + 30 UMP + tcam | cytosol | - | - | -
2-octaprenyl-6-methoxyphenol hydroxylase | O2 + 2-Octaprenyl-6-methoxyphenol → H2O + 2-Octaprenyl-6-methoxy-1,4-benzoquinone | cytosol | - | - | -
2-octaprenylphenol hydroxylase | O2 + 2 2-Octaprenylphenol → 2 2-Octaprenyl-6-hydroxyphenol | cytosol | - | - | -
Lysophospholipase L2 (2-acylglycerophosphoglycerol, n-C18:0) | H+ + ocdca + Glycerophosphoglycerol → H2O + 2-Acyl-sn-glycero-3-phosphoglycerol octadecanoyl | cytosol | 3.1.1.5 | - | -
Phospholipase A1 (phosphatidylglycerol, n-C18:0) (periplasm) | H+ + ocdca + 2-Acyl-sn-glycero-3-phosphoglycerol octadecanoyl → H2O + Phosphatidylglycerol dioctadecanoyl | cytosol | 3.1.1.32 | - | -
stearoyl-cardiolipin synthase | 2 Phosphatidylglycerol dioctadecanoyl → Glycerol + Stearoylcardiolipin (B. subtilis) | cytosol | - | - | -
trans-hexaprenyltranstransferase | Isopentenyldiphosphate + all-trans-Hexaprenyl diphosphate → PPi + H+ + all-trans-Heptaprenyl diphosphate | cytosol | 2.5.1.-, 2.5.1.30 | - | -
rxn12008 | Isopentenyldiphosphate + all-trans-Heptaprenyl diphosphate → PPi + H+ + Farnesylfarnesylgeraniol | cytosol | 2.5.1.- | - | -
Lysophospholipase L2 (2-acylglycerophosphoethanolamine, n-C18:0) | H+ + Glycerophosphoethanolamine + ocdca → H2O + 2-Acyl-sn-glycero-3-phosphoethanolamine (n-C18:0) | cytosol | 3.1.1.5 | - | -
Phospholipase A1 (phosphatidylethanolamine, n-C18:0) (periplasm) | H+ + ocdca + 2-Acyl-sn-glycero-3-phosphoethanolamine (n-C18:0) → H2O + phosphatidylethanolamine dioctadecanoyl | cytosol | 3.1.1.32 | - | -
biotin-carboxyl-carrier-protein:carbon-dioxide ligase (ADP-forming) | ATP + H2CO3 + Holo-[carboxylase] ⇌ ADP + Phosphate + H+ + Carboxybiotin-carboxyl-carrier protein | cytosol | 6.3.4.14 | 891391_._3_._peg_._1711 and 891391_._3_._peg_._1715 and 891391_._3_._peg_._1717 | -
Acetyl-CoA:carbon-dioxide ligase (ADP-forming) | Acetyl-CoA + Carboxybiotin-carboxyl-carrier protein → Malonyl-CoA + Holo-[carboxylase] | cytosol | 6.4.1.2 | 891391_._3_._peg_._1713 and 891391_._3_._peg_._1714 | -
NADH dehydrogenase (menaquinone-8 & 0 protons) | NADH + H+ + Menaquinone 8 → NAD + Menaquinol 8 | cytosol | 1.6.5.3 | 891391_._3_._peg_._1017 or 891391_._3_._peg_._1589 | -
glycogen synthase (ADPGlc) | ADPglucose + glycogen(n-1) ⇌ ADP + Glycogen | cytosol | 2.4.1.21 | 891391_._3_._peg_._675 | -
1,4-alpha-glucan-branching enzyme | Phosphate + Glycogen ⇌ Glucose-1-phosphate + glycogen(n-1) | cytosol | - | 891391_._3_._peg_._676 | -
L-Lactate dehydrogenase (menaquinone) | L-Lactate + Menaquinone 8 → Pyruvate + Menaquinol 8 | cytosol | 1.1.2.3 | 891391_._3_._peg_._1617 or 891391_._3_._peg_._254 or 891391_._3_._peg_._904 | -
S-adenosylmethione:2-demethylmenaquinone methyltransferase | S-Adenosyl-L-methionine + 2-Demethylmenaquinone 8 → S-Adenosyl-homocysteine + H+ + Menaquinone 8 | cytosol | - | - | -
Cobalt-precorrin-2 C(20)-methyltransferase | S-Adenosyl-homocysteine + Cobalt-precorrin 3 → S-Adenosyl-L-methionine + 2 H+ + Cobalt-precorrin 2 | cytosol | 2.1.1.151 | - | -
S-adenosylmethione:2-demthylmenaquinone methyltransferase (menaquinone 7) | S-Adenosyl-homocysteine + H+ + Menaquinone 7 → S-Adenosyl-L-methionine + 2dmmq7 | cytosol | - | - | -
1,4-dihydroxy-2-naphthoate octaprenyltransferase | NADH + CO2 + PPi + H+ + 2dmmq7 → NAD + 1-4-Dihydroxy-2-naphthoate + all-trans-Heptaprenyl diphosphate | cytosol | - | - | -
precorrin-6Y C5,15-methyltransferase (decarboxylating) | CO2 + 2 S-Adenosyl-homocysteine + H+ + Cobalt-precorrin 8 → 2 S-Adenosyl-L-methionine + Cobalt-precorrin 6B | cytosol | 2.1.1.132 | - | -
precorrin-5 C1-methyltransferase | S-Adenosyl-homocysteine + H+ + Acetaldehyde + Cobalt-precorrin 6 → H2O + S-Adenosyl-L-methionine + Cobalt-precorrin 5 | cytosol | 2.1.1.- | - | -